L-arginine biosynthesis III (via N-acetyl-L-citrulline) in an organism or community that the file does not name
Subsystem of SRR22360830_bin.16 (ParkinsonLab/Chicken_microbiome), a genome-scale metabolic model of an organism or community that the file does not name. It holds 3 reactions and 3 genes.

- 2-Oxoglutarate + N-Acetylornithine <=> L-Glutamate + 2-Acetamido-5-oxopentanoate in the cytosol. N2-Acetyl-L-ornithine:2-oxoglutarate aminotransferase (EC 2.6.1.11, 2.6.1.69), encoded by k141_88142_767_1855. KEGG R02283; MetaNetX MNXR95388.
- Phosphate + NADP + 2-Acetamido-5-oxopentanoate <=> H+ + NADPH + n-acetylglutamyl-phosphate in the cytosol. N-acetyl-L-glutamate-5-semialdehyde:NADP+ 5-oxidoreductase (phosphrylating) (EC 1.2.1.38), encoded by k141_7061_1615_683. KEGG R03443; MetaNetX MNXR95530.
- ATP + N-Acetyl-L-glutamate <=> ADP + n-acetylglutamyl-phosphate in the cytosol. ATP:N-acetyl-L-glutamate 5-phosphotransferase (EC 2.7.2.8), encoded by k141_88142_1_750. KEGG R02649; MetaNetX MNXR95256.

Genes: k141_88142_767_1855, k141_88142_1_750, k141_7061_1615_683